De Novo Triacylglycerol Biosynthesis TG(22:0/18:3(6Z,9Z,12Z)/18:1(11Z)) (PW171347)

Organism: Rattus norvegicus
Category: Metabolic
Propagated by homology from PW020709

Description:
A triglyceride (TG, triacylglycerol, TAG, or triacylglyceride) is an ester derived from glycerol and three fatty acids. Triglycerides are the main constituents of body fat in humans and other animals, as well as vegetable fat. They are also present in the blood to enable the bidirectional transference of adipose fat and blood glucose from the liver, and are a major component of human skin oils. (Wikipedia) De novo biosynthesis of triglycerides is also known as the phosphatidic acid pathway, and it is mainly associated with the liver and adipose tissue. All membrane-localized enzymes are coloured dark green in the image. First, dihydroxyacetone phosphate (or glycerone phosphate) from glycolysis is used by the cytosolic enzyme glycerol-3-phosphate dehydrogenase [NAD(+)] to synthesize sn-glycerol 3-phosphate. Second, the mitochondrial outer membrane enzyme glycerol-3-phosphate acyltransferase esterifies an acyl-group to the sn-1 position of sn-glycerol 3-phosphate to form 1-acyl-sn-glycerol 3-phosphate (lysophosphatidic acid or LPA). The next three steps are localized to the endoplasmic reticulum membrane. The enzyme 1-acyl-sn-glycerol-3-phosphate acyltransferase converts LPA into phosphatidic acid (1,2-diacyl-sn-glycerol 3-phosphate) by esterifying an acyl-group to the sn-2 position of the glycerol backbone. Next, magnesium-dependent phosphatidate phosphatase catalyzes the conversion of phosphatidic acid into diacylglycerol. Last, the enzyme diacylglycerol O-acyltransferase synthesizes triacylglycerol from diacylglycerol and a fatty acyl-CoA.

Reactions among these elements:
1. Dihydroxyacetone phosphate + NADH => Glycerol 3-phosphate + NAD; catalyst: Glycerol-3-phosphate dehydrogenase [NAD(+)], cytoplasmic
2. Docosanoyl-CoA + Glycerol 3-phosphate => Coenzyme A + LysoPA(22:0/0:0); catalyst: Glycerol-3-phosphate acyltransferase (Gpat2)
3. LysoPA(22:0/0:0) + γ-Linolenoyl-CoA => Coenzyme A + PA(22:0/18:3(6Z,9Z,12Z)); catalyst: 1-Acyl-sn-glycerol-3-phosphate acyltransferase
4. PA(22:0/18:3(6Z,9Z,12Z)) + Water => DG(22:0/18:3(6Z,9Z,12Z)/0:0) + Phosphate; catalyst: Phosphatidate phosphatase
5. DG(22:0/18:3(6Z,9Z,12Z)/0:0) + cis-Vaccenoyl-CoA => TG(22:0/18:3(6Z,9Z,12Z)/18:1(11Z)) + Coenzyme A; catalyst: Diacylglycerol O-acyltransferase

Proteins:
Glycerol-3-phosphate dehydrogenase [NAD(+)], cytoplasmic (Gpd1, Q5I0F4)

Metabolites:
cis-Vaccenoyl-CoA; Coenzyme A; DG(22:0/18:3(6Z,9Z,12Z)/0:0); Dihydroxyacetone phosphate; Docosanoyl-CoA; Glycerol 3-phosphate; Hydrogen Ion; LysoPA(22:0/0:0); NAD; NADH; PA(22:0/18:3(6Z,9Z,12Z)); Phosphate; TG(22:0/18:3(6Z,9Z,12Z)/18:1(11Z)); Water; γ-Linolenoyl-CoA